Transport, Inner Membrane in Klebsiella pneumoniae subsp. pneumoniae MGH 78578
Subsystem of model (mjenior/Klebsiella_2021), a genome-scale metabolic model of Klebsiella pneumoniae subsp. pneumoniae MGH 78578. It holds 32 reactions and 40 genes.
The model file names no subsystems; reactions are grouped by the subsystem or pathway that their identifiers have in BiGG, VMH, KEGG or MetaCyc, so a group may be only a fragment of its pathway.

reaction | equation | compartment | EC | gene rule | PMID
Adenosine transport in via proton symport (periplasm) | Adenosine [periplasm] + H+ [periplasm] -> Adenosine [cytosol] + H+ [cytosol] | several | - | nupG or nupC | -
CO2 transporter via diffusion (periplasm) | CO2 [cytosol] -> CO2 [periplasm] | several | - | KPN_SPONT | -
L-cysteine uptake via ABC system (periplasm) | ATP C10H12N5O13P3 [cytosol] + L-Cysteine [periplasm] + H2O [cytosol] -> ADP C10H12N5O10P2 [cytosol] + L-Cysteine [cytosol] + H+ [cytosol] + Phosphate [cytosol] | several | 3.6.3.21 | - | -
Deoxycytidine transport in via proton symport (periplasm) | Deoxycytidine [periplasm] + H+ [periplasm] <-> Deoxycytidine [cytosol] + H+ [cytosol] | several | - | nupG or nupC | -
L-arginine transport via ABC system (periplasm) | L-Arginine [periplasm] + ATP C10H12N5O13P3 [cytosol] + H2O [cytosol] -> ADP C10H12N5O10P2 [cytosol] + L-Arginine [cytosol] + H+ [cytosol] + Phosphate [cytosol] | several | 3.6.3.21 | (argT and hisQ and hisM and hisP) or (artP and artJ and artI and artM and artQ) | -
Fructose transport via PEP:Pyr PTS (f6p generating) (periplasm) | D-Fructose [periplasm] + Phosphoenolpyruvate [cytosol] -> D-Fructose 6-phosphate [cytosol] + Pyruvate [cytosol] | several | - | manZ and ptsI and manY and manX and ptsH | -
D-glucose transport via PEP:Pyr PTS (periplasm) | D-Glucose [periplasm] + Phosphoenolpyruvate [cytosol] -> D-Glucose 6-phosphate [cytosol] + Pyruvate [cytosol] | several | - | (manZ and ptsI and manY and ptsH and manX) or (crr and ptsI and malX and ptsH) or (crr and ptsI and ptsG and ptsH) | -
Glycerol transport via channel (periplasm) | Glycerol [periplasm] -> Glycerol [cytosol] | several | - | glpF or glpF | -
Glycine transport in via proton symport (periplasm) | Glycine [periplasm] + H+ [periplasm] -> Glycine [cytosol] + H+ [cytosol] | several | - | cycA or KPN_01014 | -
Na+/glutamate symport (periplasm) | L-Glutamate [periplasm] + Sodium [periplasm] -> L-Glutamate [cytosol] + Sodium [cytosol] | several | - | gltS | -
H2O transport via diffusion (periplasm) | H2O [cytosol] -> H2O [periplasm] | several | - | aqpZ | -
L-isoleucine reversible transport via proton symport (periplasm) | H+ [periplasm] + L-Isoleucine [periplasm] -> H+ [cytosol] + L-Isoleucine [cytosol] | several | - | brnQ | -
L-histidine reversible transport via proton symport (periplasm) | H+ [periplasm] + L-Histidine [periplasm] -> H+ [cytosol] + L-Histidine [cytosol] | several | - | aroP | -
L-lysine transport in via proton symport (periplasm) | H+ [periplasm] + L-Lysine [periplasm] -> H+ [cytosol] + L-Lysine [cytosol] | several | - | lysP | -
L-methionine transport via ABC system (periplasm) | ATP C10H12N5O13P3 [cytosol] + H2O [cytosol] + L-Methionine [periplasm] -> ADP C10H12N5O10P2 [cytosol] + H+ [cytosol] + L-Methionine [cytosol] + Phosphate [cytosol] | several | - | metQ and metN and metI | -
L-leucine reversible transport via proton symport (periplasm) | H+ [periplasm] + L-Leucine [periplasm] -> H+ [cytosol] + L-Leucine [cytosol] | several | - | brnQ | -
Phosphatidylethanolamine transport via ABC system (n-C16:0, periplasm) | ATP C10H12N5O13P3 [cytosol] + H2O [cytosol] + Phosphatidylethanolamine (dihexadecanoyl, n-C16:0) [cytosol] -> ADP C10H12N5O10P2 [cytosol] + H+ [cytosol] + Phosphatidylethanolamine (dihexadecanoyl, n-C16:0) [periplasm] + Phosphate [cytosol] | several | - | msbA | -
Phosphatidylethanolamine transport via ABC system (n-C16:1, periplasm) | ATP C10H12N5O13P3 [cytosol] + H2O [cytosol] + Phosphatidylethanolamine (dihexadec-9enoyl, n-C16:1) [cytosol] -> ADP C10H12N5O10P2 [cytosol] + H+ [cytosol] + Phosphatidylethanolamine (dihexadec-9enoyl, n-C16:1) [periplasm] + Phosphate [cytosol] | several | - | msbA | -
Phosphatidylethanolamine transport via ABC system (n-C18:1, periplasm) | ATP C10H12N5O13P3 [cytosol] + H2O [cytosol] + Phosphatidylethanolamine (dioctadec-11-enoyl, n-C18:1) [cytosol] -> ADP C10H12N5O10P2 [cytosol] + H+ [cytosol] + Phosphatidylethanolamine (dioctadec-11-enoyl, n-C18:1) [periplasm] + Phosphate [cytosol] | several | - | msbA | -
Phosphatidylglycerol transport via ABC system (n-C16:0, periplasm) | ATP C10H12N5O13P3 [cytosol] + H2O [cytosol] + Phosphatidylglycerol (dihexadecanoyl, n-C16:0) [cytosol] -> ADP C10H12N5O10P2 [cytosol] + H+ [cytosol] + Phosphatidylglycerol (dihexadecanoyl, n-C16:0) [periplasm] + Phosphate [cytosol] | several | - | msbA | -
Phosphatidylglycerol transport via ABC system (n-C16:1, periplasm) | ATP C10H12N5O13P3 [cytosol] + H2O [cytosol] + Phosphatidylglycerol (dihexadec-9-enoyl, n-C16:1) [cytosol] -> ADP C10H12N5O10P2 [cytosol] + H+ [cytosol] + Phosphatidylglycerol (dihexadec-9-enoyl, n-C16:1) [periplasm] + Phosphate [cytosol] | several | - | msbA | -
L-phenylalanine reversible transport via proton symport (periplasm) | H+ [periplasm] + L-Phenylalanine [periplasm] -> H+ [cytosol] + L-Phenylalanine [cytosol] | several | - | KPN_00537 or aroP | -
Phosphatidylglycerol transport via ABC system (n-C18:1, periplasm) | ATP C10H12N5O13P3 [cytosol] + H2O [cytosol] + Phosphatidylglycerol (dioctadec-11-enoyl, n-C18:1) [cytosol] -> ADP C10H12N5O10P2 [cytosol] + H+ [cytosol] + Phosphatidylglycerol (dioctadec-11-enoyl, n-C18:1) [periplasm] + Phosphate [cytosol] | several | - | msbA | -
L-serine reversible transport via proton symport (periplasm) | H+ [periplasm] + L-Serine [periplasm] -> H+ [cytosol] + L-Serine [cytosol] | several | - | sdaC or tdcC | -
Thymidine transport in via proton symport (periplasm) | H+ [periplasm] + Thymidine C10H14N2O5 [periplasm] -> H+ [cytosol] + Thymidine C10H14N2O5 [cytosol] | several | - | nupC or nupG | -
L-tryptophan reversible transport via proton symport (periplasm) | H+ [periplasm] + L-Tryptophan [periplasm] -> H+ [cytosol] + L-Tryptophan [cytosol] | several | - | mtr or aroP | -
L-tyrosine reversible transport via proton symport (periplasm) | H+ [periplasm] + L-Tyrosine [periplasm] -> H+ [cytosol] + L-Tyrosine [cytosol] | several | - | KPN_00537 or aroP or tyrP | -
Uracil transport in via proton symport (periplasm) | H+ [periplasm] + Uracil [periplasm] <-> H+ [cytosol] + Uracil [cytosol] | several | - | ycdG | -
Uridine transport in via proton symport (periplasm) | H+ [periplasm] + Uridine [periplasm] -> H+ [cytosol] + Uridine [cytosol] | several | - | nupG or nupC | -
L-valine reversible transport via proton symport (periplasm) | H+ [periplasm] + L-Valine [periplasm] <-> H+ [cytosol] + L-Valine [cytosol] | several | - | brnQ | -
L-proline reversible transport via proton symport (periplasm) | H+ [cytosol] + L-Proline [cytosol] -> H+ [periplasm] + L-Proline [periplasm] | several | - | proP | -
Na+/Proline-L symporter (periplasm) | Sodium [periplasm] + L-Proline [periplasm] -> Sodium [cytosol] + L-Proline [cytosol] | several | - | putP | -